One subsystem of AGORA2 Escherichia coli DEC9D, a genome-scale metabolic model of Escherichia coli DEC9D, version 2.01: 23 reactions and 39 genes.

reaction | equation | compartment | EC | gene rule | PMID
Aminoacetone:Oxygen Oxidoreductase (Deaminating) (Flavin-Containing) | ammonioacetone + Water + O2 -> Hydrogen peroxide + methylglyoxal + Ammonium | cytosol | 1.4.3.21, 1.4.3.4, 1.4.3.6 | BD26_RS17385 | -
aspartate kinase, irreversible | L-aspartate + ATP -> 4-Phospho-L-aspartate + ADP | cytosol | - | 868178.3.4896.peg or 868178.3.4983.peg or 868178.3.5500.peg | -
aspartate-semialdehyde dehydrogenase | L-Aspartate 4-semialdehyde + Nicotinamide adenine dinucleotide phosphate + hydrogenphosphate <-> 4-Phospho-L-aspartate + proton + Nicotinamide adenine dinucleotide phosphate - reduced | cytosol | 1.2.1.11 | 868178.3.2887_2.peg or 868178.3.4294_2.peg | -
choline dehydrogenase | Choline + Nicotinamide adenine dinucleotide -> betaine aldehyde + proton + Nicotinamide adenine dinucleotide - reduced | cytosol | 1.1.1.-, 1.1.1.1 | (BD26_RS22770 or WP_001159100.1) or (BD26_RS18130 or WP_001345322.1 or BD26_RS05095 or WP_001345756.1 or BD26_RS00975 or WP_000737337.1 or BD26_RS16980) | -
betaine-aldehyde dehydrogenase | betaine aldehyde + Water + Nicotinamide adenine dinucleotide -> glycine betaine + 2 proton + Nicotinamide adenine dinucleotide - reduced | cytosol | 1.2.1.8 | BD26_RS22765 | -
betaine-aldehyde dehydrogenase | betaine aldehyde + Water + Nicotinamide adenine dinucleotide phosphate -> glycine betaine + 2 proton + Nicotinamide adenine dinucleotide phosphate - reduced | cytosol | 1.2.1.8 | BD26_RS22765 | -
homoserine dehydrogenase (NADH) | L-homoserine + Nicotinamide adenine dinucleotide <-> L-Aspartate 4-semialdehyde + proton + Nicotinamide adenine dinucleotide - reduced | cytosol | 1.1.1.3 | 868178.3.4896_1.peg or 868178.3.5500_1.peg | -
homoserine dehydrogenase (NADPH) | L-homoserine + Nicotinamide adenine dinucleotide phosphate <-> L-Aspartate 4-semialdehyde + proton + Nicotinamide adenine dinucleotide phosphate - reduced | cytosol | 1.1.1.3 | 868178.3.4896.peg or 868178.3.5500.peg | -
homoserine kinase | ATP + L-homoserine -> ADP + proton + O-phosphonato-L-homoserine(2-) | cytosol | 2.7.1.39 | 868178.3.5499_6.peg | -
Threonine Synthase | Water + O-phosphonato-L-homoserine(2-) -> hydrogenphosphate + L-threonine | cytosol | 4.2.3.1 | 868178.3.5498.peg | -
Threonine aldolase | L-threonine -> Acetaldehyde + Glycine | cytosol | - | 868178.3.1194.peg | -
glycine-cleavage complex | Glycine + proton + Lipoylprotein -> S-Aminomethyldihydrolipoylprotein + Carbon dioxide | cytosol | 1.4.4.2 | BD26_RS08865 | -
glycine cleavage complex | S-Aminomethyldihydrolipoylprotein + 5,6,7,8-Tetrahydrofolate -> Dihydrolipolprotein + 5,10-Methylenetetrahydrofolate + Ammonium | cytosol | 2.1.2.10 | (BD26_RS08855 and BD26_RS08860) or (BD26_RS11245 or WP_001028614.1) | -
glycine-cleavage complex | Dihydrolipolprotein + Nicotinamide adenine dinucleotide -> proton + Lipoylprotein + Nicotinamide adenine dinucleotide - reduced | cytosol | 1.8.1.4 | BD26_RS23855 or (BD26_RS08865 and BD26_RS08860) or (unknown gene and BD26_RS08860 and unknown gene) | -
Glycine Hydroxymethyltransferase, Reversible | L-serine + 5,6,7,8-Tetrahydrofolate <-> Glycine + Water + 5,10-Methylenetetrahydrofolate | cytosol | 2.1.2.1 | 868178.3.3191.peg | -
glycine C-acetyltransferase | Acetyl-CoA + Glycine <-> L-2-amino-3-oxobutanoic acid + Coenzyme A | cytosol | 2.3.1.29 | 868178.3.3797_5.peg or 868178.3.4508_4.peg | -
L-threonine dehydrogenase | Nicotinamide adenine dinucleotide + L-threonine -> L-2-amino-3-oxobutanoic acid + proton + Nicotinamide adenine dinucleotide - reduced | cytosol | 1.1.1.103 | 868178.3.4507.peg | -
L-Threonine Deaminase | L-threonine -> 2-Oxobutanoate + Ammonium | cytosol | 4.3.1.19 | 868178.3.3975_2.peg or 868178.3.4664_3.peg | -
O-carbamoyl-L-serine ammonia-lyase (decarboxylating; pyruvate-forming) | Water + proton + O-Carbamoyl-L-serine <-> Carbon dioxide + 2 Ammonium + Pyruvate | cytosol | - | WP_000626410.1 | -
3-Phospho-D-glycerateNAD+ 2-oxidoreductase | 3-Phospho-D-glycerate + Nicotinamide adenine dinucleotide <-> 3-phosphonatooxypyruvate(3-) + proton + Nicotinamide adenine dinucleotide - reduced | cytosol | 1.1.1.95 | 868178.3.3536.peg | -
Phosphoserine Transaminase | 3-phosphonatooxypyruvate(3-) + L-glutamate -> 2-Oxoglutarate + O-Phospho-L-serine | cytosol | 2.6.1.52 | 868178.3.1233_2.peg | -
Phosphoserine Phosphatase (L-Serine) | Water + O-Phospho-L-serine -> hydrogenphosphate + L-serine | cytosol | 3.1.3.3 | 868178.3.5488_4.peg | -
d_Serine deaminase | D-serine -> Ammonium + Pyruvate | cytosol | 4.3.1.18 | WP_000426431.1 or BD26_RS11850 | -

Subsystem: Glycine, serine, alanine, and threonine metabolism